Organism: Rattus norvegicus
Category: Metabolic

Description
A triglyceride (TG, triacylglycerol, TAG, or triacylglyceride) is an ester derived from glycerol and three fatty acids. Triglycerides are the main constituents of body fat in humans and other animals, as well as vegetable fat. They are also present in the blood to enable the bidirectional transference of adipose fat and blood glucose from the liver, and are a major component of human skin oils (Wikipedia). De novo biosynthesis of triglycerides is also known as the phosphatidic acid pathway, and it is mainly associated with the liver and adipose tissue. All membrane-localized enzymes are coloured dark green in the image. First, dihydroxyacetone phosphate (or glycerone phosphate) from glycolysis is used by the cytosolic enzyme glycerol-3-phosphate dehydrogenase [NAD(+)] to synthesize sn-glycerol 3-phosphate. Second, the mitochondrial outer membrane enzyme glycerol-3-phosphate acyltransferase esterifies an acyl-group to the sn-1 position of sn-glycerol 3-phosphate to form 1-acyl-sn-glycerol 3-phosphate (lysophosphatidic acid or LPA). The next three steps are localized to the endoplasmic reticulum membrane. The enzyme 1-acyl-sn-glycerol-3-phosphate acyltransferase converts LPA into phosphatidic acid (1,2-diacyl-sn-glycerol 3-phosphate) by esterifying an acyl-group to the sn-2 position of the glycerol backbone. Next, magnesium-dependent phosphatidate phosphatase catalyzes the conversion of phosphatidic acid into diacylglycerol. Last, the enzyme diacylglycerol O-acyltransferase synthesizes triacylglycerol from diacylglycerol and a fatty acyl-CoA.

Steps
1. NADH + Dihydroxyacetone phosphate + Hydrogen Ion => NAD + Glycerol 3-phosphate; catalyst: Glycerol-3-phosphate dehydrogenase [NAD(+)], cytoplasmic (Gpd1l)
2. Isoeicosanoyl-CoA + Glycerol 3-phosphate => Coenzyme A + LPA(i-20:0/0:0); catalyst: Glycerol-3-phosphate acyltransferase 2, mitochondrial (Gpat2)
3. Transport: LPA(i-20:0/0:0) [Mitochondrial Outer Membrane] => LPA(i-20:0/0:0) [Endoplasmic Reticulum Membrane]
4. LPA(i-20:0/0:0) + Tetradecanoyl-CoA => Coenzyme A + PA(i-20:0/14:0); catalyst: 1-acylglycerol-3-phosphate O-acyltransferase 1
5. Water + PA(i-20:0/14:0) => DG(i-20:0/14:0/0:0) + Phosphate; catalyst: Lipin 2
6. DG(i-20:0/14:0/0:0) + Nonadecanoyl-CoA => Coenzyme A + TG(i-20:0/14:0/19:0); catalyst: Diacylglycerol O-acyltransferase (Dgat1)

Linked pathways
Glycolysis via Dihydroxyacetone phosphate

Proteins
Glycerol-3-phosphate dehydrogenase [NAD(+)] (Gpd1l, D3ZAP9); Glycerol-3-phosphate acyltransferase 2, mitochondrial (Gpat2, D3ZI76); 1-acylglycerol-3-phosphate O-acyltransferase 1; Lipin 2; Diacylglycerol O-acyltransferase 1 (Dgat1, Q9ERM3)

Metabolites
Coenzyme A; DG(i-20:0/14:0/0:0); Dihydroxyacetone phosphate; Glycerol 3-phosphate; Hydrogen Ion; Isoeicosanoyl-CoA; LPA(i-20:0/0:0); NAD; NADH; Nonadecanoyl-CoA; PA(i-20:0/14:0); Phosphate; TG(i-20:0/14:0/19:0); Tetradecanoyl-CoA; Water

Pathway: De Novo Triacylglycerol Biosynthesis TG(i-20:0/14:0/19:0) (SMP0107350, PW108391)